Pentose and glucuronate interconversions in Streptococcus mutans NV1996
Subsystem of AGORA2 Streptococcus mutans NV1996, a genome-scale metabolic model of Streptococcus mutans NV1996, version 2.01. It holds 12 reactions and 16 genes.

1. D-Arabinonate hydro-lyase
   D-Arabinonate <=> 2-Dehydro-3-deoxy-D-xylonate + Water  (cytosol)
   Genes: WP_002262804.1 or WP_002283402.1

2. L-arabinitol:NADP oxidoreductase, EC 1.1.1.21
   L-arabinitol + Nicotinamide adenine dinucleotide phosphate <=> L-arabinose + proton + Nicotinamide adenine dinucleotide phosphate - reduced  (cytosol)
   Genes: SMU77_RS04470

3. L-arabinose isomerase, EC 5.3.1.4
   L-arabinose <=> L-Ribulose  (cytosol)
   Genes: WP_002291755.1 or SMU77_RS02410

4. D ribose aldose ketose isomerase
   D-ribose <=> D-ribulose  (cytosol)
   Genes: SMU77_RS02640

5. GDP-L-galactose phosphorylase
   hydrogenphosphate + GDP-L-galactose <=> D-galactopyranose 1-phosphate + GDP + proton  (cytosol)
   Genes: WP_002291474.1

6. D-Galactono-1,4-lactone hydroxyacylhydrolase
   gamma-D-Galactonolactone + Water <=> D-Galactonate + proton  (cytosol)
   Genes: WP_002267295.1

7. ATP:D-galacturonate 1-phosphotransferase
   ATP + D-Galacturonate <=> ADP + D-Galacturonate 1-phosphate  (cytosol)
   Genes: WP_002291084.1

8. glucuronate isomerase (D-glucuronate), EC 5.3.1.12
   D-glucuronate <=> D-Fructuronate  (cytosol)
   Genes: WP_002351335.1

9. glucuronate isomerase (D-galacturonate), EC 5.3.1.12
   D-Galacturonate <=> D-Tagaturonate  (cytosol)
   Genes: WP_002351335.1

10. L-ribulose-5-phosphate 3-epimerase, EC 5.1.3.22, 5.-.-.-
   L-Ribulose 5-phosphate <=> L-Xylulose 5-phosphate  (cytosol)
   Genes: SMU77_RS01415 or I6L88_RS00900 [WP_002263678.1]

11. L-ribulose-phosphate 4-epimerase, EC 5.1.3.4
   L-Ribulose 5-phosphate <=> D-xylulose 5-phosphate(2-)  (cytosol)
   Genes: SMU77_RS09115 or WP_002290692.1

12. xylose isomerase, EC 5.3.1.5
   aldehydo-D-xylose <=> D-xylulose  (cytosol)
   Genes: SMU77_RS00565 or WP_002292143.1